AGORA2 Escherichia coli O104 H4 str 04 8351: Transport, periplasmatic (part 4 of 5)
Organism: Escherichia coli O104 H4 str 04 8351
1160 reactions.

693. Glucuronate transport in via proton symport Ketoprofen Glucuronide, periplasmatic
   H+ [periplasm] + Ketoprofen Glucuronide [periplasm] -> H+ [cytosol] + Ketoprofen Glucuronide [cytosol]

694. beta-glucuronidase reaction product export Ketoprofen (2-(3-Benzoylphenyl)Propionic Acid), periplasmatic
   Ketoprofen (2-(3-Benzoylphenyl)Propionic Acid) [cytosol] -> Ketoprofen (2-(3-Benzoylphenyl)Propionic Acid) [periplasm]

695. Ketoprofen (2-(3-Benzoylphenyl)Propionic Acid) diffusion extracellular to periplasm
   Ketoprofen (2-(3-Benzoylphenyl)Propionic Acid) [extracellular space] <-> Ketoprofen (2-(3-Benzoylphenyl)Propionic Acid) [periplasm]

696. potassium diffusion extracellular to periplasm
   potassium [extracellular space] <-> potassium [periplasm]

697. potassium transport via uniport reversible (facilitated diffusion), periplasmatic
   potassium [periplasm] <-> potassium [cytosol]

698. potassium proton antiporter irreversible, periplasmatic
   H+ [periplasm] + potassium [cytosol] -> H+ [cytosol] + potassium [periplasm]

699. Lactulose diffusion extracellular to periplasm
   Lactulose [extracellular space] <-> Lactulose [periplasm]

700. Lactulose transport via proton symport, periplasmatic
   H+ [periplasm] + Lactulose [periplasm] <-> H+ [cytosol] + Lactulose [cytosol]

701. D-lactate diffusion extracellular to periplasm
   D-lactate [extracellular space] <-> D-lactate [periplasm]

702. D-Lactate Transport via Proton Symport, periplasmatic
   H+ [periplasm] + D-lactate [periplasm] <-> H+ [cytosol] + D-lactate [cytosol]

703. L-lactate diffusion extracellular to periplasm
   L-lactate [extracellular space] <-> L-lactate [periplasm]

704. L-Lactate Reversible Transport via Proton Symport, periplasmatic
   H+ [periplasm] + L-lactate [periplasm] <-> H+ [cytosol] + L-lactate [cytosol]

705. Lactose diffusion extracellular to periplasm
   Lactose [extracellular space] <-> Lactose [periplasm]

706. lactose transport via ABC system (import), periplasmatic
   ATP [cytosol] + H2O [cytosol] + Lactose [periplasm] -> ADP [cytosol] + H+ [cytosol] + Lactose [cytosol] + phosphate [cytosol]

707. Lactose transport via proton symport, periplasmatic
   H+ [periplasm] + Lactose [periplasm] <-> H+ [cytosol] + Lactose [cytosol]

708. L-cysteate(1-) diffusion extracellular to periplasm
   L-cysteate(1-) [extracellular space] <-> L-cysteate(1-) [periplasm]

709. L-cysteate transport via ABC system, periplasmatic
   L-cysteate(1-) [periplasm] + ATP [cytosol] + H2O [cytosol] -> L-cysteate(1-) [cytosol] + ADP [cytosol] + H+ [cytosol] + phosphate [cytosol]

710. L-leucine diffusion extracellular to periplasm
   L-leucine [extracellular space] <-> L-leucine [periplasm]

711. L-leucine transport via ABC system, periplasmatic
   ATP [cytosol] + H2O [cytosol] + L-leucine [periplasm] -> ADP [cytosol] + H+ [cytosol] + L-leucine [cytosol] + phosphate [cytosol]

712. L-leucine reversible transport via proton symport, periplasmatic
   H+ [periplasm] + L-leucine [periplasm] <-> H+ [cytosol] + L-leucine [cytosol]

713. Transport of L-Leucine via Sodium Symport, periplasmatic
   L-leucine [periplasm] + Sodium [periplasm] -> L-leucine [cytosol] + Sodium [cytosol]

714. beta-glucuronidase reaction product export Losartan-E3174/ losartan-M6, periplasmatic
   Losartan-E3174/ losartan-M6 [cytosol] -> Losartan-E3174/ losartan-M6 [periplasm]

715. Losartan-E3174/ losartan-M6 diffusion extracellular to periplasm
   Losartan-E3174/ losartan-M6 [extracellular space] <-> Losartan-E3174/ losartan-M6 [periplasm]

716. Losartan-N1-glucuronide diffusion extracellular to periplasm
   Losartan-N1-glucuronide [extracellular space] <-> Losartan-N1-glucuronide [periplasm]

717. Glucuronate transport in via proton symport Losartan-N1-glucuronide, periplasmatic
   H+ [periplasm] + Losartan-N1-glucuronide [periplasm] -> H+ [cytosol] + Losartan-N1-glucuronide [cytosol]

718. Losartan-M4 (glucuronide derivative) diffusion extracellular to periplasm
   Losartan-M4 (glucuronide derivative) [extracellular space] <-> Losartan-M4 (glucuronide derivative) [periplasm]

719. Glucuronate transport in via proton symport Losartan-M4 (glucuronide derivative), periplasmatic
   H+ [periplasm] + Losartan-M4 (glucuronide derivative) [periplasm] -> H+ [cytosol] + Losartan-M4 (glucuronide derivative) [cytosol]

720. Losartan-N2-glucuronide / Losartan-M7 diffusion extracellular to periplasm
   Losartan-N2-glucuronide / Losartan-M7 [extracellular space] <-> Losartan-N2-glucuronide / Losartan-M7 [periplasm]

721. Glucuronate transport in via proton symport Losartan-N2-glucuronide / Losartan-M7, periplasmatic
   H+ [periplasm] + Losartan-N2-glucuronide / Losartan-M7 [periplasm] -> H+ [cytosol] + Losartan-N2-glucuronide / Losartan-M7 [cytosol]

722. beta-glucuronidase reaction product export Losartan, periplasmatic
   Losartan [cytosol] -> Losartan [periplasm]

723. Losartan diffusion extracellular to periplasm
   Losartan [extracellular space] <-> Losartan [periplasm]

724. Glycodeoxycholic Acid diffusion extracellular to periplasm
   Glycodeoxycholic Acid [extracellular space] <-> Glycodeoxycholic Acid [periplasm]

725. Maltohexaose diffusion extracellular to periplasm
   Maltohexaose [extracellular space] <-> Maltohexaose [periplasm]

726. maltohexaose transport via ABC system, periplasmatic
   ATP [cytosol] + H2O [cytosol] + Maltohexaose [periplasm] -> ADP [cytosol] + H+ [cytosol] + Maltohexaose [cytosol] + phosphate [cytosol]

727. maltotriose diffusion extracellular to periplasm
   maltotriose [extracellular space] <-> maltotriose [periplasm]

728. Maltotriose transport via ABC system, periplasmatic, EC 3.6.3
   ATP [cytosol] + H2O [cytosol] + maltotriose [periplasm] -> ADP [cytosol] + H+ [cytosol] + maltotriose [cytosol] + phosphate [cytosol]

729. Maltose diffusion extracellular to periplasm
   Maltose [extracellular space] <-> Maltose [periplasm]

730. maltose transport via ABC system, periplasmatic, EC 3.6.3.19
   ATP [cytosol] + H2O [cytosol] + Maltose [periplasm] -> ADP [cytosol] + H+ [cytosol] + Maltose [cytosol] + phosphate [cytosol]

731. maltose transport via PEP:Pyr PTS, periplasmatic
   Maltose [periplasm] + Phosphoenolpyruvate [cytosol] -> Maltose 6-phosphate [cytosol] + Pyruvate [cytosol]

732. (S)-malate(2-) diffusion extracellular to periplasm
   L-malate [extracellular space] <-> L-malate [periplasm]

733. Malate transport via proton symport (2 H), periplasmatic
   2 H+ [periplasm] + L-malate [periplasm] -> 2 H+ [cytosol] + L-malate [cytosol]

734. L-malate reversible transport via proton symport, periplasmatic
   H+ [periplasm] + L-malate [periplasm] <-> H+ [cytosol] + L-malate [cytosol]

735. D-Mannose 6-phosphate diffusion extracellular to periplasm
   D-Mannose 6-phosphate [extracellular space] <-> D-Mannose 6-phosphate [periplasm]

736. Mannose-6-phosphate transport via phosphate antiport, periplasmatic
   D-Mannose 6-phosphate [periplasm] + 2 phosphate [cytosol] -> D-Mannose 6-phosphate [cytosol] + 2 phosphate [periplasm]

737. mannotriose (beta-1,4) diffusion extracellular to periplasm
   mannotriose (beta-1,4) [extracellular space] <-> mannotriose (beta-1,4) [periplasm]

738. mannotriose transport via ABC transporter, periplasmatic
   ATP [cytosol] + H2O [cytosol] + mannotriose (beta-1,4) [periplasm] -> ADP [cytosol] + H+ [cytosol] + mannotriose (beta-1,4) [cytosol] + phosphate [cytosol]

739. D-Mannose diffusion extracellular to periplasm
   D-Mannose [extracellular space] <-> D-Mannose [periplasm]

740. mannose transport via ABC transporter, periplasmatic
   ATP [cytosol] + H2O [cytosol] + D-Mannose [periplasm] -> ADP [cytosol] + H+ [cytosol] + D-Mannose [cytosol] + phosphate [cytosol]

741. D-mannose transport via PEP:Pyr PTS, periplasmatic
   D-Mannose [periplasm] + Phosphoenolpyruvate [cytosol] -> D-Mannose 6-phosphate [cytosol] + Pyruvate [cytosol]

742. Midazolam-Glucuronide diffusion extracellular to periplasm
   Midazolam-Glucuronide [extracellular space] <-> Midazolam-Glucuronide [periplasm]

743. Glucuronate transport in via proton symport Midazolam-glucuronide, periplasmatic
   H+ [periplasm] + Midazolam-Glucuronide [periplasm] -> H+ [cytosol] + Midazolam-Glucuronide [cytosol]

744. Midazolam Glucuronide diffusion extracellular to periplasm
   Midazolam Glucuronide [extracellular space] <-> Midazolam Glucuronide [periplasm]

745. Glucuronate transport in via proton symport Midazolam Glucuronide, periplasmatic
   H+ [periplasm] + Midazolam Glucuronide [periplasm] -> H+ [cytosol] + Midazolam Glucuronide [cytosol]

746. beta-glucuronidase reaction product export Midazolam, periplasmatic
   Midazolam [cytosol] -> Midazolam [periplasm]

747. Midazolam diffusion extracellular to periplasm
   Midazolam [extracellular space] <-> Midazolam [periplasm]

748. Melibiose diffusion extracellular to periplasm
   Melibiose [extracellular space] <-> Melibiose [periplasm]

749. Melibiose transport in via symport, reversible, periplasmatic
   H+ [periplasm] + Melibiose [periplasm] <-> H+ [cytosol] + Melibiose [cytosol]

750. methanol diffusion extracellular to periplasm
   methanol [extracellular space] <-> methanol [periplasm]

751. Methanol Diffusion, periplasmatic
   methanol [periplasm] <-> methanol [cytosol]

752. L-methionyl-L-alanine diffusion extracellular to periplasm
   L-methionyl-L-alanine [extracellular space] <-> L-methionyl-L-alanine [periplasm]

753. L-methionyl-L-alanine transport via ABC system, periplasmatic
   ATP [cytosol] + H2O [cytosol] + L-methionyl-L-alanine [periplasm] -> ADP [cytosol] + H+ [cytosol] + L-methionyl-L-alanine [cytosol] + phosphate [cytosol]

754. L-methionine-R-sulfoxide diffusion extracellular to periplasm
   L-methionine-R-sulfoxide [extracellular space] <-> L-methionine-R-sulfoxide [periplasm]

755. L-methionine R-oxide transport via ABC system, periplasmatic
   ATP [cytosol] + H2O [cytosol] + L-methionine-R-sulfoxide [periplasm] -> ADP [cytosol] + H+ [cytosol] + L-methionine-R-sulfoxide [cytosol] + phosphate [cytosol]

756. L-Methionine Sulfoxide diffusion extracellular to periplasm
   L-Methionine Sulfoxide [extracellular space] <-> L-Methionine Sulfoxide [periplasm]

757. L-methionine S-oxide transport via ABC system, periplasmatic
   ATP [cytosol] + H2O [cytosol] + L-Methionine Sulfoxide [periplasm] -> ADP [cytosol] + H+ [cytosol] + L-Methionine Sulfoxide [cytosol] + phosphate [cytosol]

758. D-Methionine diffusion extracellular to periplasm
   D-Methionine [extracellular space] <-> D-Methionine [periplasm]

759. D-methionine transport via ABC system, periplasmatic
   ATP [cytosol] + H2O [cytosol] + D-Methionine [periplasm] -> ADP [cytosol] + H+ [cytosol] + D-Methionine [cytosol] + phosphate [cytosol]

760. L-methionine diffusion extracellular to periplasm
   L-methionine [extracellular space] <-> L-methionine [periplasm]

761. magnesium diffusion extracellular to periplasm
   magnesium [extracellular space] <-> magnesium [periplasm]

762. magnesium transport via ABC system, periplasmatic
   ATP [cytosol] + H2O [cytosol] + magnesium [periplasm] -> ADP [cytosol] + H+ [cytosol] + magnesium [cytosol] + phosphate [cytosol]

763. magnesium transport in/out via permease (no H+), periplasmatic
   magnesium [cytosol] <-> magnesium [periplasm]

764. Misonidazole Glucuronide diffusion extracellular to periplasm
   Misonidazole Glucuronide [extracellular space] <-> Misonidazole Glucuronide [periplasm]

765. Glucuronate transport in via proton symport Misonidazole Glucuronide, periplasmatic
   H+ [periplasm] + Misonidazole Glucuronide [periplasm] -> H+ [cytosol] + Misonidazole Glucuronide [cytosol]

766. beta-glucuronidase reaction product export Misonidazole, periplasmatic
   Misonidazole [cytosol] -> Misonidazole [periplasm]

767. Misonidazole diffusion extracellular to periplasm
   Misonidazole [extracellular space] <-> Misonidazole [periplasm]

768. Menaquinone Secretion/ Uptake (Menaquinone 8), periplasmatic
   Menaquinone 8 [cytosol] <-> Menaquinone 8 [periplasm]

769. Menaquinone 8 diffusion extracellular to periplasm
   Menaquinone 8 [extracellular space] <-> Menaquinone 8 [periplasm]

770. Mn2+ diffusion extracellular to periplasm
   Mn2+ [extracellular space] <-> Mn2+ [periplasm]

771. manganese transport via ABC system, periplasmatic
   ATP [cytosol] + H2O [cytosol] + Mn2+ [periplasm] -> ADP [cytosol] + H+ [cytosol] + Mn2+ [cytosol] + phosphate [cytosol]

772. manganese transport in via proton symport, periplasmatic
   H+ [periplasm] + Mn2+ [periplasm] -> H+ [cytosol] + Mn2+ [cytosol]

773. D-Mannitol diffusion extracellular to periplasm
   D-Mannitol [extracellular space] <-> D-Mannitol [periplasm]

774. mannitol transport via PEP:Pyr PTS, periplasmatic
   D-Mannitol [periplasm] + Phosphoenolpyruvate [cytosol] -> D-Mannitol 1-phosphate [cytosol] + Pyruvate [cytosol]

775. 3-(n-Morpholino)Propanesulfonic Acid diffusion extracellular to periplasm
   3-(n-Morpholino)Propanesulfonic Acid [extracellular space] <-> 3-(n-Morpholino)Propanesulfonic Acid [periplasm]

776. MOPS transport via ABC system, periplasmatic
   ATP [cytosol] + H2O [cytosol] + 3-(n-Morpholino)Propanesulfonic Acid [periplasm] -> ADP [cytosol] + H+ [cytosol] + 3-(n-Morpholino)Propanesulfonic Acid [cytosol] + phosphate [cytosol]

777. Menaquinone 7 secretion, periplasmatic
   Menaquinone 7 [cytosol] -> Menaquinone 7 [periplasm]

778. Menaquinone 7 diffusion extracellular to periplasm
   Menaquinone 7 [extracellular space] <-> Menaquinone 7 [periplasm]

779. Morphine 3-Glucuronide diffusion extracellular to periplasm
   Morphine 3-Glucuronide [extracellular space] <-> Morphine 3-Glucuronide [periplasm]

780. Glucuronate transport in via proton symport Morphine 3-Glucuronide, periplasmatic
   H+ [periplasm] + Morphine 3-Glucuronide [periplasm] -> H+ [cytosol] + Morphine 3-Glucuronide [cytosol]

781. Morphine 6-Glucuronide diffusion extracellular to periplasm
   Morphine 6-Glucuronide [extracellular space] <-> Morphine 6-Glucuronide [periplasm]

782. Glucuronate transport in via proton symport Morphine 6-Glucuronide, periplasmatic
   H+ [periplasm] + Morphine 6-Glucuronide [periplasm] -> H+ [cytosol] + Morphine 6-Glucuronide [cytosol]

783. beta-glucuronidase reaction product export Morphine, periplasmatic
   Morphine [cytosol] -> Morphine [periplasm]

784. Morphine diffusion extracellular to periplasm
   Morphine [extracellular space] <-> Morphine [periplasm]

785. methanesulfonate diffusion extracellular to periplasm
   methanesulfonate [extracellular space] <-> methanesulfonate [periplasm]

786. methanesulfonate transport via ABC system (periplasm), periplasmatic
   ATP [cytosol] + H2O [cytosol] + methanesulfonate [periplasm] -> ADP [cytosol] + H+ [cytosol] + methanesulfonate [cytosol] + phosphate [cytosol]

787. Transport of Thf, Extracellular , periplasmatic
   5-Methyltetrahydrofolate [cytosol] -> 5-Methyltetrahydrofolate [periplasm]

788. Metronidazole Beta-D-Glucuronide diffusion extracellular to periplasm
   Metronidazole Beta-D-Glucuronide [extracellular space] <-> Metronidazole Beta-D-Glucuronide [periplasm]

789. Glucuronate transport in via proton symport Metronidazole Beta-D-Glucuronide, periplasmatic
   H+ [periplasm] + Metronidazole Beta-D-Glucuronide [periplasm] -> H+ [cytosol] + Metronidazole Beta-D-Glucuronide [cytosol]

790. beta-glucuronidase reaction product export Metronidazole, periplasmatic
   Metronidazole [cytosol] -> Metronidazole [periplasm]

791. Metronidazole diffusion extracellular to periplasm
   Metronidazole [extracellular space] <-> Metronidazole [periplasm]

792. Sodium diffusion extracellular to periplasm
   Sodium [extracellular space] <-> Sodium [periplasm]

793. Nicotinic acid transport by proton symport reversible, periplasmatic
   H+ [cytosol] + Nicotinate [cytosol] <-> H+ [periplasm] + Nicotinate [periplasm]

794. Nicotinate diffusion extracellular to periplasm
   Nicotinate [extracellular space] <-> Nicotinate [periplasm]

795. Sodium Proton Antiporter (H:Na Is 1:1), periplasmatic
   H+ [periplasm] + Sodium [cytosol] <-> H+ [cytosol] + Sodium [periplasm]

796. Nicotinamide transport by proton symport reversible, periplasmatic
   H+ [cytosol] + Nicotinamide [cytosol] <-> H+ [periplasm] + Nicotinamide [periplasm]

797. Nicotinamide diffusion extracellular to periplasm
   Nicotinamide [extracellular space] <-> Nicotinamide [periplasm]

798. Nitrosochloramphenicol diffusion extracellular to periplasm
   Nitrosochloramphenicol [extracellular space] <-> Nitrosochloramphenicol [periplasm]

799. Transport of Ammonium ion, periplasmatic
   Ammonium [periplasm] <-> Ammonium [cytosol]

800. Ammonium diffusion extracellular to periplasm
   Ammonium [extracellular space] <-> Ammonium [periplasm]

801. NMN diffusion extracellular to periplasm
   NMN [extracellular space] <-> NMN [periplasm]

802. NMN permease, periplasmatic
   NMN [periplasm] -> NMN [cytosol]

803. Nitrite diffusion extracellular to periplasm
   Nitrite [extracellular space] <-> Nitrite [periplasm]

804. nitrite transport in via proton symport, irreversible, periplasmatic
   H+ [periplasm] + Nitrite [periplasm] -> H+ [cytosol] + Nitrite [cytosol]

805. nitrate transport in via nitrite antiport, periplasmatic
   Nitrite [cytosol] + Nitrate [periplasm] -> Nitrite [periplasm] + Nitrate [cytosol]

806. Nitrate diffusion extracellular to periplasm
   Nitrate [extracellular space] <-> Nitrate [periplasm]

807. nitrate transport via ABC system, periplasmatic, EC 3.6.3.26
   ATP [cytosol] + H2O [cytosol] + Nitrate [periplasm] -> ADP [cytosol] + H+ [cytosol] + Nitrate [cytosol] + phosphate [cytosol]

808. nitrate transport in via proton symport, periplasmatic
   H+ [periplasm] + Nitrate [periplasm] -> H+ [cytosol] + Nitrate [cytosol]

809. Nisoldipine (M5) Glucuronide diffusion extracellular to periplasm
   Nisoldipine (M5) Glucuronide [extracellular space] <-> Nisoldipine (M5) Glucuronide [periplasm]

810. Glucuronate transport in via proton symport Nisoldipine (M5) Glucuronide, periplasmatic
   H+ [periplasm] + Nisoldipine (M5) Glucuronide [periplasm] -> H+ [cytosol] + Nisoldipine (M5) Glucuronide [cytosol]

811. beta-glucuronidase reaction product export Nisoldipine (M5), periplasmatic
   Nisoldipine (M5) [cytosol] -> Nisoldipine (M5) [periplasm]

812. Nisoldipine (M5) diffusion extracellular to periplasm
   Nisoldipine (M5) [extracellular space] <-> Nisoldipine (M5) [periplasm]

813. Norverapamil Glucuronide diffusion extracellular to periplasm
   Norverapamil Glucuronide [extracellular space] <-> Norverapamil Glucuronide [periplasm]

814. Glucuronate transport in via proton symport Norverapamil Glucuronide, periplasmatic
   H+ [periplasm] + Norverapamil Glucuronide [periplasm] -> H+ [cytosol] + Norverapamil Glucuronide [cytosol]

815. Norverapamil diffusion extracellular to periplasm
   Norverapamil [extracellular space] <-> Norverapamil [periplasm]

816. Nitrazepam, Benzalin, Neozepam diffusion extracellular to periplasm
   Nitrazepam, Benzalin, Neozepam [extracellular space] <-> Nitrazepam, Benzalin, Neozepam [periplasm]

817. N-Hydroxylated Phenacetin Glucuronide diffusion extracellular to periplasm
   N-Hydroxylated Phenacetin Glucuronide [extracellular space] <-> N-Hydroxylated Phenacetin Glucuronide [periplasm]

818. Glucuronate transport in via proton symport N-Hydroxylated Phenacetin Glucuronide, periplasmatic
   N-Hydroxylated Phenacetin Glucuronide [periplasm] + H+ [periplasm] -> N-Hydroxylated Phenacetin Glucuronide [cytosol] + H+ [cytosol]

819. beta-glucuronidase reaction product export N-Hydroxylated Phenacetin, periplasmatic
   N-Hydroxylated Phenacetin [cytosol] -> N-Hydroxylated Phenacetin [periplasm]

820. N-Hydroxylated Phenacetin diffusion extracellular to periplasm
   N-Hydroxylated Phenacetin [extracellular space] <-> N-Hydroxylated Phenacetin [periplasm]

821. O2 transport in via diffusion, periplasmatic
   O2 [periplasm] -> O2 [cytosol]

822. O2 diffusion extracellular to periplasm
   O2 [extracellular space] <-> O2 [periplasm]

823. octadecanoate (n-C18:0) diffusion extracellular to periplasm
   octadecanoate (n-C18:0) [extracellular space] <-> octadecanoate (n-C18:0) [periplasm]

824. Octadecanoate transport via proton symport, periplasmatic
   H+ [periplasm] + octadecanoate (n-C18:0) [periplasm] -> H+ [cytosol] + octadecanoate (n-C18:0) [cytosol]

825. O-Desmethylepigalantamine Glucuronide diffusion extracellular to periplasm
   O-Desmethylepigalantamine Glucuronide [extracellular space] <-> O-Desmethylepigalantamine Glucuronide [periplasm]

826. Glucuronate transport in via proton symport O-Desmethylepigalantamine Glucuronide, periplasmatic
   H+ [periplasm] + O-Desmethylepigalantamine Glucuronide [periplasm] -> H+ [cytosol] + O-Desmethylepigalantamine Glucuronide [cytosol]

827. beta-glucuronidase reaction product export O-Desmethylepigalantamine, periplasmatic
   O-Desmethylepigalantamine [cytosol] -> O-Desmethylepigalantamine [periplasm]

828. O-Desmethylepigalantamine diffusion extracellular to periplasm
   O-Desmethylepigalantamine [extracellular space] <-> O-Desmethylepigalantamine [periplasm]

829. O-Desmethylgalantamine Glucuronide diffusion extracellular to periplasm
   O-Desmethylgalantamine Glucuronide [extracellular space] <-> O-Desmethylgalantamine Glucuronide [periplasm]

830. Glucuronate transport in via proton symport O-Desmethylgalantamine Glucuronide, periplasmatic
   H+ [periplasm] + O-Desmethylgalantamine Glucuronide [periplasm] -> H+ [cytosol] + O-Desmethylgalantamine Glucuronide [cytosol]

831. beta-glucuronidase reaction product export O-Desmethylgalantamine, periplasmatic
   O-Desmethylgalantamine [cytosol] -> O-Desmethylgalantamine [periplasm]

832. O-Desmethylgalantamine diffusion extracellular to periplasm
   O-Desmethylgalantamine [extracellular space] <-> O-Desmethylgalantamine [periplasm]

833. Etravarine Monohydroxylated Glucuronide (M7) diffusion extracellular to periplasm
   Etravarine Monohydroxylated Glucuronide (M7) [extracellular space] <-> Etravarine Monohydroxylated Glucuronide (M7) [periplasm]

834. Glucuronate transport in via proton symport Etravarine Monohydroxylated Glucuronide (M7), periplasmatic
   H+ [periplasm] + Etravarine Monohydroxylated Glucuronide (M7) [periplasm] -> H+ [cytosol] + Etravarine Monohydroxylated Glucuronide (M7) [cytosol]

835. beta-glucuronidase reaction product export Etravarine Monohydroxylated (M1  M2  M3), periplasmatic
   Etravarine Monohydroxylated (M1, M2, M3) [cytosol] -> Etravarine Monohydroxylated (M1, M2, M3) [periplasm]

836. Etravarine Monohydroxylated (M1, M2, M3) diffusion extracellular to periplasm
   Etravarine Monohydroxylated (M1, M2, M3) [extracellular space] <-> Etravarine Monohydroxylated (M1, M2, M3) [periplasm]

837. Phenobarbital O-Glucuronide diffusion extracellular to periplasm
   Phenobarbital O-Glucuronide [extracellular space] <-> Phenobarbital O-Glucuronide [periplasm]

838. Glucuronate transport in via proton symport Phenobarbital O-Glucuronide, periplasmatic
   H+ [periplasm] + Phenobarbital O-Glucuronide [periplasm] -> H+ [cytosol] + Phenobarbital O-Glucuronide [cytosol]

839. beta-glucuronidase reaction product export P-Hydroxyphenobarbital, periplasmatic
   P-Hydroxyphenobarbital [cytosol] -> P-Hydroxyphenobarbital [periplasm]

840. P-Hydroxyphenobarbital diffusion extracellular to periplasm
   P-Hydroxyphenobarbital [extracellular space] <-> P-Hydroxyphenobarbital [periplasm]

841. Oxalate secretion by diffusion, periplasmatic
   oxalate(2-) [cytosol] -> oxalate(2-) [periplasm]

842. oxalate(2-) diffusion extracellular to periplasm
   oxalate(2-) [extracellular space] <-> oxalate(2-) [periplasm]

843. phenylacetate diffusion extracellular to periplasm
   phenylacetate [extracellular space] <-> phenylacetate [periplasm]

844. phenylacetate transport in via proton symporter, periplasmatic
   H+ [periplasm] + phenylacetate [periplasm] <-> H+ [cytosol] + phenylacetate [cytosol]

845. Lead diffusion extracellular to periplasm
   Lead [extracellular space] <-> Lead [periplasm]

846. Lead (Pb+2) ABC transporter, periplasmatic
   ATP [cytosol] + H2O [cytosol] + Lead [cytosol] -> ADP [cytosol] + H+ [cytosol] + Lead [periplasm] + phosphate [cytosol]

847. p-Cresol diffusion extracellular to periplasm
   p-Cresol [extracellular space] <-> p-Cresol [periplasm]

848. p-cresol transport via proton symport, periplasmatic
   H+ [periplasm] + p-Cresol [periplasm] <-> H+ [cytosol] + p-Cresol [cytosol]

849. Protoheme diffusion extracellular to periplasm
   Protoheme [extracellular space] <-> Protoheme [periplasm]

850. Heme transport via ABC system, periplasmatic
   ATP [cytosol] + H2O [cytosol] + Protoheme [periplasm] -> ADP [cytosol] + H+ [cytosol] + Protoheme [cytosol] + phosphate [cytosol]

851. L-phenylalanine diffusion extracellular to periplasm
   L-phenylalanine [extracellular space] <-> L-phenylalanine [periplasm]

852. L-phenylalanine transport via proton symport, periplasmatic
   H+ [periplasm] + L-phenylalanine [periplasm] -> H+ [cytosol] + L-phenylalanine [cytosol]

853. Transport of L-Phenylalanine  via Diffusion, periplasmatic
   L-phenylalanine [periplasm] <-> L-phenylalanine [cytosol]

854. 3-(3-Hydroxyphenyl)Propionate Glucuronide diffusion extracellular to periplasm
   3-(3-Hydroxyphenyl)Propionate Glucuronide [extracellular space] <-> 3-(3-Hydroxyphenyl)Propionate Glucuronide [periplasm]

855. Glucuronate transport in via proton symport 3-(3-Hydroxyphenyl)Propionate Glucuronide, periplasmatic
   H+ [periplasm] + 3-(3-Hydroxyphenyl)Propionate Glucuronide [periplasm] -> H+ [cytosol] + 3-(3-Hydroxyphenyl)Propionate Glucuronide [cytosol]

856. beta-glucuronidase reaction product export 3-(3-hydroxyphenyl)propionate, periplasmatic
   p-hydroxyphenylpropionic acid [cytosol] -> p-hydroxyphenylpropionic acid [periplasm]

857. p-hydroxyphenylpropionic acid diffusion extracellular to periplasm
   p-hydroxyphenylpropionic acid [extracellular space] <-> p-hydroxyphenylpropionic acid [periplasm]

858. Phenacetin Glucuronide diffusion extracellular to periplasm
   Phenacetin Glucuronide [extracellular space] <-> Phenacetin Glucuronide [periplasm]

859. Glucuronate transport in via proton symport Phenacetin Glucuronide, periplasmatic
   H+ [periplasm] + Phenacetin Glucuronide [periplasm] -> H+ [cytosol] + Phenacetin Glucuronide [cytosol]

860. Pimelate diffusion extracellular to periplasm
   Pimelate [extracellular space] <-> Pimelate [periplasm]

861. pimelate transport via diffusion, reversible, periplasmatic
   Pimelate [periplasm] <-> Pimelate [cytosol]

862. phosphate transport via ABC system, periplasmatic
   ATP [cytosol] + H2O [cytosol] + phosphate [periplasm] -> ADP [cytosol] + H+ [cytosol] + 2 phosphate [cytosol]

863. PIt6b irreversible, periplasmatic
   H+ [periplasm] + phosphate [periplasm] -> H+ [cytosol] + phosphate [cytosol]

864. PIt7ir, periplasmatic
   3 Sodium [periplasm] + phosphate [periplasm] -> 3 Sodium [cytosol] + phosphate [cytosol]

865. hydrogenphosphate diffusion extracellular to periplasm
   phosphate [extracellular space] <-> phosphate [periplasm]

866. (R)-Pantothenate diffusion extracellular to periplasm
   (R)-Pantothenate [extracellular space] <-> (R)-Pantothenate [periplasm]

867. Pantothenate sodium symporter, periplasmatic
   Sodium [periplasm] + (R)-Pantothenate [periplasm] -> Sodium [cytosol] + (R)-Pantothenate [cytosol]

868. Propionate transport via proton symport reversible, periplasmatic
   H+ [cytosol] + Propionate [cytosol] <-> H+ [periplasm] + Propionate [periplasm]

869. propionate diffusion extracellular to periplasm
   Propionate [extracellular space] <-> Propionate [periplasm]

870. Diphosphate exporter, periplasmatic
   Diphosphate [cytosol] -> Diphosphate [periplasm]

871. Diphosphate diffusion extracellular to periplasm
   Diphosphate [extracellular space] <-> Diphosphate [periplasm]

872. Phenylpropanoate diffusion extracellular to periplasm
   Phenylpropanoate [extracellular space] <-> Phenylpropanoate [periplasm]

873. 3-phenylpropionate transport via proton symport, reversible, periplasmatic
   H+ [periplasm] + Phenylpropanoate [periplasm] <-> H+ [cytosol] + Phenylpropanoate [cytosol]

874. Probenecid Acyl Beta-D-Glucuronide diffusion extracellular to periplasm
   Probenecid Acyl Beta-D-Glucuronide [extracellular space] <-> Probenecid Acyl Beta-D-Glucuronide [periplasm]

875. Glucuronate transport in via proton symport Probenecid Acyl Beta-D-Glucuronide, periplasmatic
   H+ [periplasm] + Probenecid Acyl Beta-D-Glucuronide [periplasm] -> H+ [cytosol] + Probenecid Acyl Beta-D-Glucuronide [cytosol]

876. beta-glucuronidase reaction product export Probenecid, periplasmatic
   Probenecid [cytosol] -> Probenecid [periplasm]

877. Probenecid diffusion extracellular to periplasm
   Probenecid [extracellular space] <-> Probenecid [periplasm]

878. Prontosil Glucuronide diffusion extracellular to periplasm
   Prontosil Glucuronide [extracellular space] <-> Prontosil Glucuronide [periplasm]

879. Glucuronate transport in via proton symport Prontosil Glucuronide, periplasmatic
   H+ [periplasm] + Prontosil Glucuronide [periplasm] -> H+ [cytosol] + Prontosil Glucuronide [cytosol]

880. beta-glucuronidase reaction product export Prontosil, periplasmatic
   Prontosil [cytosol] -> Prontosil [periplasm]

881. Prontosil diffusion extracellular to periplasm
   Prontosil [extracellular space] <-> Prontosil [periplasm]

882. Propranolol Glucuronide diffusion extracellular to periplasm
   Propranolol Glucuronide [extracellular space] <-> Propranolol Glucuronide [periplasm]

883. Glucuronate transport in via proton symport Propranolol Glucuronide, periplasmatic
   H+ [periplasm] + Propranolol Glucuronide [periplasm] -> H+ [cytosol] + Propranolol Glucuronide [cytosol]

884. beta-glucuronidase reaction product export Propranolol, periplasmatic
   Propranolol [cytosol] -> Propranolol [periplasm]

885. Propranolol diffusion extracellular to periplasm
   Propranolol [extracellular space] <-> Propranolol [periplasm]

886. L-proline diffusion extracellular to periplasm
   L-proline [extracellular space] <-> L-proline [periplasm]

887. Transport of Proline via Pat4, periplasmatic
   L-proline [periplasm] <-> L-proline [cytosol]

888. L-proline transport via ABC system, periplasmatic
   ATP [cytosol] + H2O [cytosol] + L-proline [periplasm] -> ADP [cytosol] + H+ [cytosol] + phosphate [cytosol] + L-proline [cytosol]

889. L proline transport in via proton symport, periplasmatic
   H+ [periplasm] + L-proline [periplasm] -> H+ [cytosol] + L-proline [cytosol]

890. Na+/Proline-L Symporter, periplasmatic
   Sodium [periplasm] + L-proline [periplasm] -> Sodium [cytosol] + L-proline [cytosol]

891. Paroxetine Mii Glucuronide diffusion extracellular to periplasm
   Paroxetine Mii Glucuronide [extracellular space] <-> Paroxetine Mii Glucuronide [periplasm]

892. Glucuronate transport in via proton symport Paroxetine Mii Glucuronide, periplasmatic
   H+ [periplasm] + Paroxetine Mii Glucuronide [periplasm] -> H+ [cytosol] + Paroxetine Mii Glucuronide [cytosol]

893. beta-glucuronidase reaction product export Paroxetine Mii, periplasmatic
   Paroxetine Mii [cytosol] -> Paroxetine Mii [periplasm]

894. Paroxetine Mii diffusion extracellular to periplasm
   Paroxetine Mii [extracellular space] <-> Paroxetine Mii [periplasm]

895. Paroxetine Mi Glucuronide diffusion extracellular to periplasm
   Paroxetine Mi Glucuronide [extracellular space] <-> Paroxetine Mi Glucuronide [periplasm]

896. Glucuronate transport in via proton symport Paroxetine Mi Glucuronide, periplasmatic
   H+ [periplasm] + Paroxetine Mi Glucuronide [periplasm] -> H+ [cytosol] + Paroxetine Mi Glucuronide [cytosol]

897. beta-glucuronidase reaction product export Paroxetine Mi, periplasmatic
   Paroxetine Mi [cytosol] -> Paroxetine Mi [periplasm]

898. Paroxetine Mi diffusion extracellular to periplasm
   Paroxetine Mi [extracellular space] <-> Paroxetine Mi [periplasm]

899. pitavastatin-glucuronide diffusion extracellular to periplasm
   pitavastatin-glucuronide [extracellular space] <-> pitavastatin-glucuronide [periplasm]

900. Glucuronate transport in via proton symport pitavastatin-glucuronide, periplasmatic
   H+ [periplasm] + pitavastatin-glucuronide [periplasm] -> H+ [cytosol] + pitavastatin-glucuronide [cytosol]

901. beta-glucuronidase reaction product export pitavastatin, periplasmatic
   pitavastatin [cytosol] -> pitavastatin [periplasm]

902. pitavastatin diffusion extracellular to periplasm
   pitavastatin [extracellular space] <-> pitavastatin [periplasm]

903. pravastatin glucuronide diffusion extracellular to periplasm
   pravastatin glucuronide [extracellular space] <-> pravastatin glucuronide [periplasm]

904. Glucuronate transport in via proton symport pravastatin glucuronide, periplasmatic
   H+ [periplasm] + pravastatin glucuronide [periplasm] -> H+ [cytosol] + pravastatin glucuronide [cytosol]

905. beta-glucuronidase reaction product export pravastatin, periplasmatic
   pravastatin [cytosol] -> pravastatin [periplasm]

906. pravastatin diffusion extracellular to periplasm
   pravastatin [extracellular space] <-> pravastatin [periplasm]

907. Pyridoxamine diffusion extracellular to periplasm
   Pyridoxamine [extracellular space] <-> Pyridoxamine [periplasm]

908. Pyridoxamine transport via ECF transporter, periplasmatic
   ATP [cytosol] + H2O [cytosol] + Pyridoxamine [periplasm] -> ADP [cytosol] + H+ [cytosol] + phosphate [cytosol] + Pyridoxamine [cytosol]

909. Pyridoxine diffusion extracellular to periplasm
   Pyridoxine [extracellular space] <-> Pyridoxine [periplasm]

910. Pyridoxine transport via ECF transporter, periplasmatic
   ATP [cytosol] + H2O [cytosol] + Pyridoxine [periplasm] -> ADP [cytosol] + H+ [cytosol] + phosphate [cytosol] + Pyridoxine [cytosol]

911. Pyridoxal diffusion extracellular to periplasm
   Pyridoxal [extracellular space] <-> Pyridoxal [periplasm]

912. Pyridoxal transport via ECF transporter, periplasmatic
   ATP [cytosol] + H2O [cytosol] + Pyridoxal [periplasm] -> ADP [cytosol] + H+ [cytosol] + phosphate [cytosol] + Pyridoxal [cytosol]

913. Lactam N-Glucuronide Of R406 diffusion extracellular to periplasm
   Lactam N-Glucuronide Of R406 [extracellular space] <-> Lactam N-Glucuronide Of R406 [periplasm]

914. Glucuronate transport in via proton symport Lactam N-Glucuronide Of R406, periplasmatic
   H+ [periplasm] + Lactam N-Glucuronide Of R406 [periplasm] -> H+ [cytosol] + Lactam N-Glucuronide Of R406 [cytosol]

915. beta-glucuronidase reaction product export R406, periplasmatic
   R406 [cytosol] -> R406 [periplasm]

916. R406 diffusion extracellular to periplasm
   R406 [extracellular space] <-> R406 [periplasm]

917. Glucuronide R529 diffusion extracellular to periplasm
   Glucuronide R529 [extracellular space] <-> Glucuronide R529 [periplasm]

918. Glucuronate transport in via proton symport Glucuronide R529, periplasmatic
   H+ [periplasm] + Glucuronide R529 [periplasm] -> H+ [cytosol] + Glucuronide R529 [cytosol]

919. beta-glucuronidase reaction product export R529, periplasmatic
   R529 [cytosol] -> R529 [periplasm]

920. R529 diffusion extracellular to periplasm
   R529 [extracellular space] <-> R529 [periplasm]

921. R788 (Fostamatinib) diffusion extracellular to periplasm
   R788 (Fostamatinib) [extracellular space] <-> R788 (Fostamatinib) [periplasm]

922. regorafenib-N-?î?Ö-glucuronide diffusion extracellular to periplasm
   regorafenib-N-ß-glucuronide [extracellular space] <-> regorafenib-N-ß-glucuronide [periplasm]

923. Glucuronate transport in via proton symport regorafenib-glucuronide, periplasmatic
   H+ [periplasm] + regorafenib-N-ß-glucuronide [periplasm] -> H+ [cytosol] + regorafenib-N-ß-glucuronide [cytosol]

924. beta-glucuronidase reaction product export regorafenib, periplasmatic
   Regorafenib [cytosol] -> Regorafenib [periplasm]

925. Regorafenib diffusion extracellular to periplasm
   Regorafenib [extracellular space] <-> Regorafenib [periplasm]

926. Repaglinide Acyl-Beta-D-Glucuronide diffusion extracellular to periplasm
   Repaglinide Acyl-Beta-D-Glucuronide [extracellular space] <-> Repaglinide Acyl-Beta-D-Glucuronide [periplasm]

927. Glucuronate transport in via proton symport Repaglinide Acyl-Beta-D-Glucuronide, periplasmatic
   H+ [periplasm] + Repaglinide Acyl-Beta-D-Glucuronide [periplasm] -> H+ [cytosol] + Repaglinide Acyl-Beta-D-Glucuronide [cytosol]

928. beta-glucuronidase reaction product export Repaglinide, periplasmatic
   Repaglinide [cytosol] -> Repaglinide [periplasm]

929. Repaglinide diffusion extracellular to periplasm
   Repaglinide [extracellular space] <-> Repaglinide [periplasm]

930. Riboflavin diffusion extracellular to periplasm
   Riboflavin [extracellular space] <-> Riboflavin [periplasm]

931. riboflavin transport in via proton symport reversible, periplasmatic
   H+ [periplasm] + Riboflavin [periplasm] <-> H+ [cytosol] + Riboflavin [cytosol]

932. D-ribose diffusion extracellular to periplasm
   D-ribose [extracellular space] <-> D-ribose [periplasm]

933. D-ribose transport via ABC system, periplasmatic, EC 3.6.3.17
   ATP [cytosol] + H2O [cytosol] + D-ribose [periplasm] -> ADP [cytosol] + H+ [cytosol] + phosphate [cytosol] + D-ribose [cytosol]

934. D-ribose transport out via ABC system, periplasmatic
   ATP [cytosol] + H2O [cytosol] + D-ribose [cytosol] -> ADP [cytosol] + H+ [cytosol] + phosphate [cytosol] + D-ribose [periplasm]

935. L-Rhamnose diffusion extracellular to periplasm
   L-Rhamnose [extracellular space] <-> L-Rhamnose [periplasm]

936. L-rhamnose transport via proton symport, periplasmatic
   H+ [periplasm] + L-Rhamnose [periplasm] <-> H+ [cytosol] + L-Rhamnose [cytosol]

937. SKF 104557 Carbamyl Glucuronide diffusion extracellular to periplasm
   SKF 104557 Carbamyl Glucuronide [extracellular space] <-> SKF 104557 Carbamyl Glucuronide [periplasm]

938. Glucuronate transport in via proton symport SKF 104557 Carbamyl Glucuronide, periplasmatic
   H+ [periplasm] + SKF 104557 Carbamyl Glucuronide [periplasm] -> H+ [cytosol] + SKF 104557 Carbamyl Glucuronide [cytosol]